Reactions with no subsystem in an organism or community that the file does not name
Subsystem of Ecoli_WT_Glc (lasillje/MSC-Thermo), a genome-scale metabolic model of an organism or community that the file does not name. It holds 39 reactions.

reaction | equation | compartment | EC | gene rule | PMID
ALATAD2 | ala-D + Pyridoxal 5'-phosphate + 0.049514 H+ <=> Pyridoxamine 5'-phosphate + Pyruvate | cytosol | - | - | -
ALATAL2 | ala-L + Pyridoxal 5'-phosphate + 0.049514 H+ <=> Pyridoxamine 5'-phosphate + Pyruvate | cytosol | - | - | -
ALATAL | 2-Oxoglutarate + ala-L <=> glu-L + Pyruvate | cytosol | - | - | -
biomass | 0.05 5-Methyltetrahydrofolate + 5e-05 Acetyl-CoA + 0.488 ala-L + 0.001 AMP C10H12N5O7P + 0.281 arg-L + 0.229 asn-L + 0.229 asp-L + 54.1352 ATP C10H12N5O13P3 + 0.000129 clpnEC + 6e-06 CoA + 0.126 CTP C9H12N3O14P3 + 0.087 cys-L + 0.0247 DATP C10H12N5O12P3 + 0.0254 DCTP C9H12N3O13P3 + 0.0254 DGTP C10H12N5O13P3 + 0.0247 DTTP C10H13N2O14P3 + 1e-05 FAD + 0.25 gln-L + 0.25 glu-L + 0.582 Glycine + 0.154 Glycogen C6H10O5 + 0.203 GTP C10H12N5O14P3 + 53.95 H2O + 0.09 his-L + 0.276 ile-L + 0.428 leu-L + 0.0084 lpsEC + 0.326 lys-L + 0.146 met-L + 0.00215 NAD+ + 5e-05 NADH + 0.00013 NADP+ + 0.0004 NADPH + 0.001935 peEC + 0.0276 peptidoEC + 0.000464 pgEC + 0.176 phe-L + 0.21 pro-L + 5.2e-05 psEC + 0.035 Putrescine + 0.205 ser-L + 0.007 Spermidine + 3e-06 Succinyl-CoA + 0.241 thr-L + 0.054 trp-L + 0.131 tyr-L + 0.003 UDPglucose + 0.136 UTP C9H11N2O15P3 + 0.402 val-L <=> 53.95 ADP C10H12N5O10P2 + 53.952 Phosphate + 0.7302 Diphosphate + Biomass: total + 60.3217 H+ | cytosol | - | - | -
LDHD | lac-D + NAD+ <=> NADH + Pyruvate + H+ | cytosol | - | - | -
LDHD2 | lac-D + Ubiquinone-8 <=> Pyruvate + Ubiquinol-8 | cytosol | - | - | -
L-LACD2 | lac-L + Ubiquinone-8 <=> Pyruvate + Ubiquinol-8 | cytosol | - | - | -
L-LACD3 | lac-L + Menaquinone 8 <=> Menaquinol 8 + Pyruvate | cytosol | - | - | -
SERDL | ser-L + 0.0601212 H+ <=> Ammonia + Pyruvate | cytosol | - | - | -
VPAMT | 3-Methyl-2-oxobutanoate + ala-L <=> Pyruvate + val-L | cytosol | - | - | -
ATPHYD | ATP C10H12N5O13P3 + H2O => ADP C10H12N5O10P2 + Phosphate + H+ | cytosol | - | - | -
cytd | Cytidine + H2O + 0.0586234 H+ <=> Ammonia + Uridine | cytosol | - | - | -
DHQD | 3-Dehydroquinate <=> 3-Dehydroshikimate + H2O | cytosol | - | - | -
histd | H2O + L-Histidinol + 2 NAD+ <=> his-L + 2 NADH + 2.14937 H+ | cytosol | - | - | -
IPDDIi | Isopentenyl diphosphate <=> Dimethylallyl diphosphate | cytosol | - | - | -
KARA1i | (S)-2-Acetolactate + NADPH + H+ <=> (R)-2,3-Dihydroxy-3-methylbutanoate + NADP+ | cytosol | - | - | -
KARA2i | (S)-2-Aceto-2-hydroxybutanoate + NADPH + H+ <=> (R)-2,3-Dihydroxy-3-methylpentanoate + NADP+ | cytosol | - | - | -
NNAT | ATP C10H12N5O13P3 + Nicotinate D-ribonucleotide + 0.11054 H+ <=> Deamino-NAD+ + Diphosphate | cytosol | - | - | -
PASYNEC | Glycerol 3-phosphate + 0.14 Cis-hexadec-9-enoyl-[acyl-carrier protein] (n-C16:1) + 0.04 Myristoyl-ACP (n-C14:0ACP) + Cis-octadec-11-enoyl-[acyl-carrier protein] (n-C18:1) + 0.72 Palmitoyl-ACP (n-C16:0ACP) + 0.1 Cis-tetradec-7-enoyl-[acyl-carrier protein] (n-C14:1) <=> 2 ACP + 0.02 paEC + 42 H+ | cytosol | - | - | -
CDAPPAEC | 0.02 cdpdag1 + H2O <=> CMP C9H12N3O8P + 0.02 paEC + 2 H+ | cytosol | - | - | -
LPSSYNEC | 3 adphep-LD + 2 CDPethanolamine C11H19N4O11P2 + 3 CMP-3-deoxy-D-manno-octulosonate + KDO(2)-lipid (A) + 2 UDPglucose <=> 3 ADP C10H12N5O10P2 + 2 CDP C9H12N3O11P2 + 3 CMP C9H12N3O8P + lpsEC + 2 UDP C9H11N2O12P2 + 17 H+ | cytosol | - | - | -
PEPTEC | CMP C9H12N3O8P + 0.02 peEC + H+ <=> 0.02 12dgrEC + CDPethanolamine C11H19N4O11P2 | cytosol | - | - | -
DAGKEC | 0.02 12dgrEC + ATP C10H12N5O13P3 <=> ADP C10H12N5O10P2 + 0.02 paEC + 3 H+ | cytosol | - | - | -
DASYNEC | CTP C9H12N3O14P3 + 0.02 paEC + 0.11054 H+ <=> 0.02 cdpdag1 + Diphosphate | cytosol | - | - | -
PGSAEC | 0.02 cdpdag1 + Glycerol 3-phosphate <=> CMP C9H12N3O8P + 0.02 pgpEC + 2 H+ | cytosol | - | - | -
PSSAEC | 0.02 cdpdag1 + ser-L + 0.168064 H+ <=> CMP C9H12N3O8P + 0.02 psEC | cytosol | - | - | -
PSDEC | 0.02 psEC + H2O + H+ <=> co2tot + 0.02 peEC | cytosol | - | - | -
ACCOACr | Acetyl-CoA + ATP C10H12N5O13P3 + co2tot <=> ADP C10H12N5O10P2 + Malonyl CoA C24H33N7O19P3S + Phosphate + H+ | cytosol | - | - | -
TESTAKGDH | 2-Oxoglutarate + CoA + NAD+ + H2O <=> co2tot + NADH + Succinyl-CoA + H+ | cytosol | - | - | -
PGPPEC | H2O + 0.02 pgpEC + 2 H+ <=> 0.02 pgEC + Phosphate | cytosol | - | - | -
CLPNSEC | 0.04 pgEC <=> 0.02 clpnEC + Glycerol | cytosol | - | - | -
PAPAEC | H2O + 0.02 paEC + 2 H+ <=> 0.02 12dgrEC + Phosphate | cytosol | - | - | -
ppa | H2O + Diphosphate <=> 2 Phosphate + 0.11054 H+ | cytosol | - | - | -
PRMICIi | 1-(5-Phosphoribosyl)-5-[(5-phosphoribosylamino)methylideneamino]imidazole-4-carboxamide <=> 5-[(5-phospho-1-deoxyribulos-1-ylamino)methylideneamino]-1-(5-phosphoribosyl)imidazole-4-carboxamide | cytosol | - | - | -
PSPL | H2O + pser-L + 0.049028 H+ <=> Phosphate + ser-L | cytosol | - | - | -
SUCD | Ubiquinone-8 + Succinate <=> Ubiquinol-8 + Fumarate | cytosol | - | - | -
fum | Fumarate + H2O <=> mal-L | cytosol | - | - | -
TESTNADTRHD | NAD+ + NADPH <=> NADH + NADP+ | cytosol | - | - | -
THRDL | thr-L + 0.0395559 H+ <=> 2-Oxobutanoate + Ammonia | cytosol | - | - | -